One subsystem of Acinetobacter sp. ADP1 (ModelSEED/ProjectNotebooks), a genome-scale metabolic model of Acinetobacter baylyi ADP1: 7 reactions and 5 genes.
The model file names no subsystems; reactions are grouped by the subsystem or pathway that their identifiers have in BiGG, VMH, KEGG or MetaCyc, so a group may be only a fragment of its pathway.

reaction | equation | compartment | EC | gene rule | PMID
5-methyltetrahydrofolate:NADP+ oxidoreductase | NADP + 5-Methyltetrahydrofolate <=> NADPH + 5-10-Methylenetetrahydrofolate + H+ | cytosol | 1.5.1.20 | peg_2180 | -
5,10-methylenetetrahydrofolate:NADP+ oxidoreductase | NADP + 5-10-Methylenetetrahydrofolate <=> 5-10-Methenyltetrahydrofolate + NADPH | cytosol | 1.5.1.5 | peg_2593 or peg_2333 | -
5,10-Methenyltetrahydrofolate 5-hydrolase(decyclizing) | 5-10-Methenyltetrahydrofolate + H2O <=> 10-Formyltetrahydrofolate + H+ | cytosol | 3.5.4.9 | peg_2593 or peg_2333 | -
5-methyltetrahydrofolate:NAD+ oxidoreductase | NAD + 5-Methyltetrahydrofolate <=> 5-10-Methylenetetrahydrofolate + NADH + H+ | cytosol | 1.5.1.20 | peg_2180 | -
5-Formyltetrahydrofolate cyclo-ligase (ADP-forming) | 5-Formyltetrahydrofolate + ATP => 5-10-Methenyltetrahydrofolate + ADP + Phosphate | cytosol | 6.3.3.2 | peg_1313 | -
5,6,7,8-Tetrahydrofolate:NADP+ oxidoreductase | Tetrahydrofolate + NADP <=> Dihydrofolate + NADPH + H+ | cytosol | 1.5.1.3 | peg_1277 | -
Dihydrofolate:NADP+ oxidoreductase | Dihydrofolate + NADP <=> NADPH + Folate + H+ | cytosol | 1.5.1.3 | peg_1277 | -

Genes: peg_2180, peg_2593, peg_2333, peg_1313, peg_1277

Subsystem: One carbon pool by folate